L-isoleucine biosynthesis II in an organism or community that the file does not name
Subsystem of filtered-Reactions.tbl (DriesClose/Validation-PaRMMoSaHN), a genome-scale metabolic model of an organism or community that the file does not name. It holds 16 reactions and 10 genes.

reaction | equation | compartment | EC | gene rule | PMID
rxn00806_c0: L-Leucine:2-oxoglutarate aminotransferase | 2-Oxoglutarate + L-Leucine ⇌ L-Glutamate + 4MOP | cytosol | 2.6.1.42 | EGBHEG_18735 | -
rxn00903_c0: L-Valine:2-oxoglutarate aminotransferase | 2-Oxoglutarate + L-Valine ⇌ L-Glutamate + 3-Methyl-2-oxobutanoate | cytosol | 2.6.1.42 | EGBHEG_18735 | -
rxn01575_c0: L-Isoleucine:2-oxoglutarate aminotransferase | 2-Oxoglutarate + L-Isoleucine ⇌ L-Glutamate + 3MOP | cytosol | 2.6.1.42 | EGBHEG_18735 | -
rxn00898_c0: 2,3-Dihydroxy-3-methylbutanoate hydro-lyase | 2,3-Dihydroxy-isovalerate → H2O + 3-Methyl-2-oxobutanoate | cytosol | 4.2.1.9 | EGBHEG_10775 or EGBHEG_10935 or EGBHEG_21435 | -
rxn02749_c0: (R)-2-Methylmalate hydro-lyase | D-Citramalate ⇌ H2O + Citraconate | cytosol | 4.2.1.35 | EGBHEG_23950 | -
rxn15467_c0: (R)-2,3-Dihydroxy-3-methylbutanoate hydro-lyase | (2R)-2,3-dihydroxy-3-methylbutanoate → H2O + 3-Methyl-2-oxobutanoate | cytosol | 4.2.1.9 | EGBHEG_10775 or EGBHEG_10935 or EGBHEG_21435 | -
rxn00003_c0: pyruvate:pyruvate acetaldehydetransferase (decarboxylating) | H+ + 2 Pyruvate → CO2 + ALCTT | cytosol | 2.2.1.6, 4.1.3.18 | EGBHEG_04425 or EGBHEG_05630 or EGBHEG_09930 or EGBHEG_23935 | -
rxn02185_c0: 2-Acetolactate pyruvate-lyase (carboxylating) | ALCTT + TPP ⇌ Pyruvate + 2-Hydroxyethyl-ThPP | cytosol | 2.2.1.6, 4.1.3.18 | EGBHEG_04425 or EGBHEG_05630 or EGBHEG_09930 or EGBHEG_23935 | -
rxn00011_c0: pyruvate:thiamin diphosphate acetaldehydetransferase (decarboxylating) | H+ + Pyruvate + TPP → CO2 + 2-Hydroxyethyl-ThPP | cytosol | 2.2.1.6, 4.1.3.18 | EGBHEG_04425 or EGBHEG_05630 or EGBHEG_09930 or EGBHEG_23935 | -
rxn03194_c0: (S)-2-Aceto-2-hydroxybutanoate pyruvate-lyase (carboxylating) | 2-Hydroxyethyl-ThPP + 2-Oxobutyrate ⇌ TPP + 2-Aceto-2-hydroxybutanoate | cytosol | 2.2.1.6, 4.1.3.18 | EGBHEG_04425 or EGBHEG_05630 or EGBHEG_09930 or EGBHEG_23935 | -
rxn15491_c0: (S)-2-Acetolactate pyruvate-lyase (carboxylating) | TPP + (2S)-2-hydroxy-2-methyl-3-oxobutanoate ⇌ Pyruvate + 2-Hydroxyethyl-ThPP | cytosol | 2.2.1.6, 4.1.3.18 | EGBHEG_04425 or EGBHEG_05630 or EGBHEG_09930 or EGBHEG_23935 | -
rxn08043_c0: pyruvate:2-oxobutanoate acetaldehydetransferase (decarboxylating) | H+ + Pyruvate + 2-Oxobutyrate → CO2 + 2-Aceto-2-hydroxybutanoate | cytosol | 2.2.1.6, 4.1.3.18 | EGBHEG_04425 or EGBHEG_05630 or EGBHEG_09930 or EGBHEG_23935 | -
rxn08764_c0: ketol-acid reductoisomerase (2-Acetolactate) | H+ + NADPH + 2-Aceto-2-hydroxybutanoate ⇌ NADP + 2,3-Dihydroxy-3-methylvalerate | cytosol | 1.1.1.86, 1.1.1.89 | EGBHEG_23930 | -
rxn03437_c0: (R)-2,3-Dihydroxy-3-methylpentanoate hydro-lyase | 2,3-Dihydroxy-3-methylvalerate → H2O + 3MOP | cytosol | 4.2.1.9 | EGBHEG_10775 or EGBHEG_10935 or EGBHEG_21435 | -
rxn09889_c0: dihydroxy-acid dehydratase (2,3-dihydroxy-3-methylpentanoate) | 2,3-Dihydroxy-3-methylvalerate → H2O + (R)-2-Oxo-3-methylpentanoate | cytosol | 4.2.1.9 | EGBHEG_10775 or EGBHEG_10935 or EGBHEG_21435 | -
rxn15021_c0: pyruvate:pyruvate acetaldehydetransferase (decarboxylating) | H+ + 2 Pyruvate → CO2 + (2S)-2-hydroxy-2-methyl-3-oxobutanoate | cytosol | 2.2.1.6, 4.1.3.18 | EGBHEG_04425 or EGBHEG_05630 or EGBHEG_09930 or EGBHEG_23935 | -